Reactions with no subsystem in Lactiplantibacillus plantarum (part 2 of 2)
Subsystem of Lactobacillus plantarum strain Nizo3892 (Tjmoutinho/Lactobacillus), a genome-scale metabolic model of Lactiplantibacillus plantarum. It holds 285 reactions and 248 genes.

- NADH + H+ + 12-methyl-trans-tetra-dec-2-enoyl-ACP => NAD + 12-methyl-tetra-decanoyl-ACP in the cytosol. 12-methyl-trans-tetra-dec-2-enoyl-ACP:NAD+ oxidoreductase (A-specific) (EC 1.3.1.0), encoded by 1590_._225_._peg_._357.
- Malonyl-acyl-carrierprotein- + 12-methyl-tetra-decanoyl-ACP => CO2 + ACP + 14-methyl-3-oxo-hexa-decanoyl-ACP in the cytosol. 12-methyl-tetra-decanoyl-ACP:malonyl-[acyl-carrier-protein] C-acyltransferase (decarboxylating) (EC 2.3.1.0), encoded by (1590_._225_._peg_._2654 or 1590_._225_._peg_._347) and 1590_._225_._peg_._351.
- NADPH + H+ + 14-methyl-3-oxo-hexa-decanoyl-ACP => NADP + 14-methyl-3-hydroxy-hexa-decanoyl-ACP in the cytosol. 14-methyl-3-oxo-hexa-decanoyl-ACP:NADP+ oxidoreductase (EC 1.1.1.0), no gene assigned.
- 14-methyl-3-hydroxy-hexa-decanoyl-ACP => H2O + 14-methyl-trans-hexa-dec-2-enoyl-ACP in the cytosol. 14-methyl-3-hydroxy-hexa-decanoyl-ACP hydro-lyase (EC 4.2.1.0), no gene assigned.
- NADH + H+ + 14-methyl-trans-hexa-dec-2-enoyl-ACP => NAD + 14-methyl-hexa-decanoyl-ACP in the cytosol. 14-methyl-trans-hexa-dec-2-enoyl-ACP:NAD+ oxidoreductase (A-specific) (EC 1.3.1.0), encoded by 1590_._225_._peg_._357.
- => DNA replication in the cytosol. DNA replication, encoded by (1590_._225_._peg_._1115 or 1590_._225_._peg_._1891 or 1590_._225_._peg_._51) and 1590_._225_._peg_._1108 and 1590_._225_._peg_._1109 and 1590_._225_._peg_._1112 and 1590_._225_._peg_._1113 and 1590_._225_._peg_._208 and 1590_._225_._peg_._2601 and 1590_._225_._peg_._2612 and 1590_._225_._peg_._299 and 1590_._225_._peg_._314 and 1590_._225_._peg_._3182 and 1590_._225_._peg_._502 and 1590_._225_._peg_._503 and 1590_._225_._peg_._511 and 1590_._225_._peg_._536 and 1590_._225_._peg_._545 and 1590_._225_._peg_._546 and 1590_._225_._peg_._553 and 1590_._225_._peg_._731.
- ATP + Guanidinoethyl methyl phosphate <=> ADP + H+ + N'-Phosphoguanidinoethyl methyl phosphate in the cytosol. ATP:guanidinoethyyl-methyl-phosphate phosphotransferase (EC 2.7.3.7), encoded by 1590_._225_._peg_._2481.
- ATP + H+ + ribose-5-phosphate <=> ADP + Ribose 1,5-bisphosphate in the cytosol. ATP:D-ribose-5-phosphate 1-phosphotransferase (EC 2.7.1.18), encoded by 1590_._225_._peg_._1942.
- 24 UDP-glucose + Isopentadecanoyllipoteichoic acid (n=24), linked, unsubstituted <=> 24 UDP + Isopentadecanoyllipoteichoic acid (n=24), linked, glucose substituted in the cytosol. isopentadecanoyl-lipoteichoic acid synthesis (n=24), linked, glucose substituted (EC 2.4.1.52), encoded by 1590_._225_._peg_._3265 or 1590_._225_._peg_._3266 or 1590_._225_._peg_._3267 or 1590_._225_._peg_._3272.
- CTP + 1,2-diisohexadecanoyl-sn-glycerol 3-phosphate <=> PPi + H+ + CDP-1,2-diisohexadecanoylglycerol in the cytosol. isohexadecanoyl-phosphatidate cytidylyltransferase (EC 2.7.7.41), encoded by 1590_._225_._peg_._658.
- CMP-N-acetylneuraminate + GT1a <=> CMP + H+ + GQ1 in the cytosol. rxn03463 (EC 2.4.99.8), encoded by 1590_._225_._peg_._287.
- Neu5Ac + GT1b <=> H2O + GQ1 in the cytosol. Acylneuraminyl hydrolase (EC 3.2.1.18), encoded by 1590_._225_._peg_._1053.
- H2O + LACT <=> D-Glucose + Galactose in the cytosol. Lactose galactohydrolase (EC 3.2.1.108, 3.2.1.23), encoded by 1590_._225_._peg_._2865 or 1590_._225_._peg_._2852 or 1590_._225_._peg_._2866 or 1590_._225_._peg_._2852.
- H2O + Maltopentaose <=> D-Glucose + Maltotetraose in the cytosol. Maltodextrin glucosidase (maltopentaose), encoded by 1590_._225_._peg_._1051 or 1590_._225_._peg_._1275 or 1590_._225_._peg_._1291 or 1590_._225_._peg_._1294.
- H2O + Maltohexaose <=> D-Glucose + Maltopentaose in the cytosol. Maltodextrin glucosidase (maltohexaose), encoded by 1590_._225_._peg_._1051 or 1590_._225_._peg_._1275 or 1590_._225_._peg_._1291 or 1590_._225_._peg_._1294.
- H2O + Maltotetraose <=> D-Glucose + Amylotriose in the cytosol. Maltodextrin glucosidase (maltotetraose), encoded by 1590_._225_._peg_._1051 or 1590_._225_._peg_._1275 or 1590_._225_._peg_._1291 or 1590_._225_._peg_._1294.
- D-Glucose <=> D-Fructose in the cytosol. D-glucose aldose-ketose-isomerase (EC 5.3.1.5), encoded by 1590_._225_._peg_._1846.
- ATP + D-Fructose <=> ADP + H+ + D-fructose-6-phosphate in the cytosol. ATP:D-fructose 6-phosphotransferase (EC 2.7.1.1, 2.7.1.4), encoded by 1590_._225_._peg_._1060 or 1590_._225_._peg_._1286 or 1590_._225_._peg_._2153.
- ITP + D-fructose-6-phosphate <=> H+ + IDP + D-fructose-1,6-bisphosphate in the cytosol. ITP:D-fructose-6-phosphate 1-phosphotransferase (EC 2.7.1.11), encoded by 1590_._225_._peg_._3062 or 1590_._225_._peg_._9.
- UTP + D-fructose-6-phosphate <=> UDP + H+ + D-fructose-1,6-bisphosphate in the cytosol. UTP:D-fructose-6-phosphate 1-phosphotransferase (EC 2.7.1.11), encoded by 1590_._225_._peg_._3062 or 1590_._225_._peg_._9.
- ADP + D-fructose-6-phosphate <=> AMP + 2 H+ + D-fructose-1,6-bisphosphate in the cytosol. ADP:D-fructose-6-phosphate 1-phosphotransferase (EC 2.7.1.146), encoded by 1590_._225_._peg_._1083 or 1590_._225_._peg_._2052.
- CTP + D-fructose-6-phosphate <=> H+ + CDP + D-fructose-1,6-bisphosphate in the cytosol. CTP:D-fructose-6-phosphate 1-phosphotransferase (EC 2.7.1.11), encoded by 1590_._225_._peg_._3062 or 1590_._225_._peg_._9.
- NAD + D-mannitol-1-phosphate <=> NADH + H+ + D-fructose-6-phosphate in the cytosol. D-Mannitol-1-phosphate:NAD+ 5-oxidoreductase (EC 1.1.1.17), encoded by 1590_._225_._peg_._1332 or 1590_._225_._peg_._1332.
- D-mannose-6-phosphate <=> D-fructose-6-phosphate in the cytosol. D-mannose-6-phosphate aldose-ketose-isomerase (EC 5.3.1.8), encoded by 1590_._225_._peg_._1939.
- D-glucose-6-phosphate <=> D-fructose-6-phosphate in the cytosol. D-glucose-6-phosphate aldose-ketose-isomerase (EC 5.3.1.9), encoded by 1590_._225_._peg_._1846.
- H2O + Maltoheptaose <=> D-Glucose + Maltohexaose in the cytosol. Maltodextrin glucosidase (maltoheptaose), encoded by 1590_._225_._peg_._1051 or 1590_._225_._peg_._1275 or 1590_._225_._peg_._1291 or 1590_._225_._peg_._1294.
- H2O + alpha-Methyl-D-glucoside <=> D-Glucose + Methanol in the cytosol. beta-glucosidase (methyl-alpha-D-glucoside) (EC 3.2.1.21), encoded by 1590_._225_._peg_._1053.
- H2O + beta-Methylglucoside <=> D-Glucose + Methanol in the cytosol. beta-glucosidase (EC 3.2.1.21), encoded by 1590_._225_._peg_._1053.
- H2O + GA1 <=> Galactose + GA2 in the cytosol. Gal-beta1->3GalNAc-beta1->4Gal-beta1->4Glc-beta1->1'Cer galactohydrolase (EC 3.2.1.23), encoded by 1590_._225_._peg_._2852.
- H2O + GM2 <=> Neu5Ac + GA2 in the cytosol. rxn06752 (EC 3.2.1.18), encoded by 1590_._225_._peg_._1053.
- Neu5Ac + LacCer <=> H2O + GM3 in the cytosol. rxn06394 (EC 3.2.1.18), encoded by 1590_._225_._peg_._1053.
- H2O + GT1b <=> Neu5Ac + GD1b in the cytosol. rxn03467 (EC 3.2.1.18), encoded by 1590_._225_._peg_._1053.
- Neu5Ac + GM1 <=> H2O + GD1a in the cytosol. rxn06760 (EC 3.2.1.18), encoded by 1590_._225_._peg_._1053.
- CMP-N-acetylneuraminate + GD1a <=> CMP + H+ + GT1b in the cytosol. rxn03185 (EC 2.4.99.8), encoded by 1590_._225_._peg_._287.
- CMP-N-acetylneuraminate + GM1 <=> CMP + H+ + GD1b in the cytosol. rxn06759 (EC 2.4.99.8), encoded by 1590_._225_._peg_._287.
- ATP + Nucleoside phosphate <=> ADP + NDP in the cytosol. ATP:nucleoside-phosphate phosphotransferase (EC 2.7.4.4), encoded by 1590_._225_._peg_._296.
- 24 ATP + 24 D-Alanine + Myristoyllipoteichoic acid (n=24), linked, unsubstituted => 24 PPi + 24 AMP + 50 H+ + Myristoyllipoteichoic acid (n=24), linked, D-alanine substituted in the cytosol. myristoyl-lipoteichoic acid synthesis (n=24), unlinked, D-alanine substituted, encoded by 1590_._225_._peg_._628.
- L-Serine + Homocysteine <=> H2O + Cystathionine in the cytosol. L-Serine hydro-lyase (adding homocysteine) (EC 4.2.1.22), encoded by 1590_._225_._peg_._1343 or 1590_._225_._peg_._1343.
- CTP + 1,2-ditetradec-7-enoyl-sn-glycerol 3-phosphate <=> PPi + H+ + CDP-1,2-ditetradec-7-enoylglycerol in the cytosol. CDP-diacylglycerol synthetase (n-C14:1) (EC 2.7.7.41), encoded by 1590_._225_._peg_._658.
- NADH + H+ + Menaquinone 8 => NAD + Menaquinol 8 in the cytosol. NADH dehydrogenase (menaquinone-8 & 0 protons) (EC 1.6.5.3), encoded by 1590_._225_._peg_._1392.
- NADH + H+ + 2-Demethylmenaquinone 8 => NAD + 2-Demethylmenaquinol 8 in the cytosol. quinone reductase (EC 1.6.5.2, 1.6.5.3), encoded by 1590_._225_._peg_._1392.
- NAD + (R)-Mandelate <=> NADH + H+ + Benzoylformate in the cytosol. rxn02687 (EC 1.1.1.379, 1.2.1.-), encoded by 1590_._225_._peg_._1790.
- ATP + Volemulose <=> ADP + Sedoheptulose 1-phosphate in the cytosol. ATP:sedoheptulose 1-phosphotransferase (EC 2.7.1.3), encoded by 1590_._225_._peg_._2978.
- NADH + 2 H+ + Riboflavin <=> NAD + Reduced riboflavin in the cytosol. reduced-riboflavin:NAD+ oxidoreductase (EC 1.5.1.30, 1.5.1.41), encoded by 1590_._225_._peg_._284.
- H+ + ALCTT => CO2 + ACTN in the cytosol. 2-Acetolactate carboxy-lyase (EC 4.1.1.5), encoded by 1590_._225_._peg_._638.
- NAD + TTP <=> NADP + H+ + dTDP in the cytosol. NAD kinase (dTTP) (EC 2.7.1.23), encoded by 1590_._225_._peg_._806.
- H2O + gly-pro-L => Glycine + L-Proline in the cytosol. methionyl aminopeptidase, encoded by 1590_._225_._peg_._1344 or 1590_._225_._peg_._280.
- CTP + 1,2-diisotetradecanoyl-sn-glycerol 3-phosphate <=> PPi + H+ + CDP-1,2-diisotetradecanoylglycerol in the cytosol. isotetradecanoyl-phosphatidate cytidylyltransferase (EC 2.7.7.41), encoded by 1590_._225_._peg_._658.
- L-Lactate + Ubiquinone-8 => Pyruvate + Ubiquinol-8 in the cytosol. lactate oxidation (EC 1.1.2.3), encoded by 1590_._225_._peg_._1430 or 1590_._225_._peg_._1558 or 1590_._225_._peg_._1969 or 1590_._225_._peg_._3119 or 1590_._225_._peg_._3222.
- TPP + ALCTT <=> Pyruvate + 2-Hydroxyethyl-ThPP in the cytosol. 2-Acetolactate pyruvate-lyase (carboxylating) (EC 2.2.1.6), encoded by 1590_._225_._peg_._3057.
- H2O + H+ + Biuret <=> CO2 + NH3 + Urea in the cytosol. Biuret amidohydrolase (EC 3.5.1.84), encoded by 1590_._225_._peg_._2392 or 1590_._225_._peg_._753.
- D-Ribose <=> D-Ribulose in the cytosol. D-ribose aldose-ketose-isomerase (EC 5.3.1.20), encoded by 1590_._225_._peg_._334.
- 24 ATP + 24 D-Alanine + Isopentadecanoyllipoteichoic acid (n=24), linked, unsubstituted => 24 PPi + 24 AMP + 48 H+ + Isopentadecanoyllipoteichoic acid (n=24), linked, D-alanine substituted in the cytosol. isopentadecanoyl-lipoteichoic acid synthesis (n=24), unlinked, D-alanine substituted, encoded by 1590_._225_._peg_._628.
- NADH + H+ + 14-methyl-trans-pentadec-2-enoyl-ACP => NAD + 14-methyl-pentadecanoyl-ACP in the cytosol. 14-methyl-trans-pentadec-2-enoyl-ACP:NAD+ oxidoreductase (A-specific) (EC 1.3.1.0), encoded by 1590_._225_._peg_._357.
- ATP + NH3 + Undecaprenyl-diphospho-N-acetylmuramoyl-(N-acetylglucosamine)-L-alanyl-D-glutamyl-L-lysyl-D-alanyl-D-alanine => ADP + Phosphate + H+ + Undecaprenyl-diphospho-N-acetylmuramoyl-(N-acetylglucosamine)-L-alanyl-D-glutaminyl-L-lysyl-D-alanyl-D-alanine in the cytosol. Undecaprenyl-diphospho-N-acetylmuramoyl-(N-acetylglucosamine)- (EC 6.3.1.2), encoded by 1590_._225_._peg_._268.
- NADH + H+ + 10-methyl-trans-undec-2-enoyl-ACP => NAD + 10-methyl-undecanoyl-ACP in the cytosol. 10-methyl-trans-undec-2-enoyl-ACP:NAD+ oxidoreductase (A-specific) (EC 1.3.1.0), encoded by 1590_._225_._peg_._357.
- Malonyl-acyl-carrierprotein- + 10-methyl-undecanoyl-ACP => CO2 + ACP + 12-methyl-3-oxo-tridecanoyl-ACP in the cytosol. 10-methyl-undecanoyl-ACP:malonyl-[acyl-carrier-protein] C-acyltransferase (decarboxylating) (EC 2.3.1.0), encoded by (1590_._225_._peg_._2654 or 1590_._225_._peg_._347) and 1590_._225_._peg_._351.
- NADH + H+ + 6-methyl-trans-hept-2-enoyl-ACP => NAD + 6-methyl-heptanoyl-ACP in the cytosol. 6-methyl-trans-hept-2-enoyl-ACP:NAD+ oxidoreductase (A-specific) (EC 1.3.1.0), encoded by 1590_._225_._peg_._357.
- Malonyl-acyl-carrierprotein- + 6-methyl-heptanoyl-ACP => CO2 + ACP + 8-methyl-3-oxo-nonanoyl-ACP in the cytosol. 6-methyl-heptanoyl-ACP:malonyl-[acyl-carrier-protein] C-acyltransferase (decarboxylating) (EC 2.3.1.0), encoded by (1590_._225_._peg_._2654 or 1590_._225_._peg_._347) and 1590_._225_._peg_._351.
- H+ + dATP + GMP <=> GDP + dADP in the cytosol. guanylate kinase (GMP:dATP), encoded by 1590_._225_._peg_._296.
- NAD + 5beta-Cholestane-3alpha,7alpha,26-triol <=> NADH + H+ + 3alpha,7alpha-Dihydroxy-5beta-cholestan-26-al in the cytosol. rxn03282 (EC 1.1.1.1), encoded by 1590_._225_._peg_._1085 or 1590_._225_._peg_._1406 or 1590_._225_._peg_._2304 or 1590_._225_._peg_._2442 or 1590_._225_._peg_._342.
- H2O + Brachiose => 2 D-Glucose in the cytosol. Isomaltose 6-alpha-D-glucanohydrolase (EC 3.2.1.10), encoded by 1590_._225_._peg_._1051 or 1590_._225_._peg_._1275 or 1590_._225_._peg_._1291 or 1590_._225_._peg_._1294.
- => RNA transcription in the cytosol. RNA transcription, encoded by 1590_._225_._peg_._1107 and 1590_._225_._peg_._1160 and 1590_._225_._peg_._1161 and 1590_._225_._peg_._3068 and 1590_._225_._peg_._3069 and 1590_._225_._peg_._3099 and 1590_._225_._peg_._313 and 1590_._225_._peg_._597 and 1590_._225_._peg_._651.
- 2 PPi + 2 H+ + Dehydrosqualene => 2 Farnesyldiphosphate in the cytosol. farnesyl-diphosphate:farnesyl-diphosphate farnesyltransferase (4,4'-diapophytoene forming) (EC 2.5.1.96), encoded by 1590_._225_._peg_._2125.
- H2O + N-Methylhexanamide <=> Methanamine + Hexanoate in the cytosol. N-Methylhexanamide amidohydrolase (EC 3.5.1.39), encoded by 1590_._225_._peg_._2009.
- CTP + 1,2-didodecanoyl-sn-glycerol 3-phosphate <=> PPi + H+ + CDP-1,2-didodecanoylglycerol in the cytosol. CDP-diacylglycerol synthetase (n-C12:0) (EC 2.7.7.41), encoded by 1590_._225_._peg_._658.
- alpha-D-Hexose 1-phosphate <=> alpha-D-Hexose 6-phosphate in the cytosol. alpha-D-Hexose 1-phosphate 1,6-phosphomutase (EC 5.4.2.2), encoded by 1590_._225_._peg_._1133 or 1590_._225_._peg_._1182.
- Acetyl-CoA + Maltose => CoA + Acetyl-maltose in the cytosol. Acetyl-CoA:maltose O-acetyltransferase (EC 2.3.1.79), encoded by 1590_._225_._peg_._989.
- 24 ATP + 24 D-Alanine + Isotetradecanoyllipoteichoic acid (n=24), linked, unsubstituted => 24 PPi + 24 AMP + 48 H+ + Isotetradecanoyllipoteichoic acid (n=24), linked, D-alanine substituted in the cytosol. isotetradecanoyl-lipoteichoic acid synthesis (n=24), unlinked, D-alanine substituted, encoded by 1590_._225_._peg_._628.
- H2O + Ala-Leu => L-Alanine + L-Leucine in the cytosol. aminopeptidase (EC 3.4.13.18), encoded by 1590_._225_._peg_._1344 or 1590_._225_._peg_._280.
- NAD + Secondary alcohol <=> NADH + H+ + Ketone in the cytosol. Secondary_alcohol:NAD+ oxidoreductase (EC 1.1.1.1), encoded by 1590_._225_._peg_._1085 or 1590_._225_._peg_._1406 or 1590_._225_._peg_._2304 or 1590_._225_._peg_._2442 or 1590_._225_._peg_._342.
- 24 UDP-glucose + Myristoyllipoteichoic acid (n=24), linked, unsubstituted <=> 24 UDP + Myristoyllipoteichoic acid (n=24), linked, glucose substituted in the cytosol. myristoyl-lipoteichoic acid synthesis (n=24), linked, glucose substituted (EC 2.4.1.52), encoded by 1590_._225_._peg_._3265 or 1590_._225_._peg_._3266 or 1590_._225_._peg_._3267 or 1590_._225_._peg_._3272.
- => Protein biosynthesis in the cytosol. Protein biosynthesis, encoded by (1590_._225_._peg_._1527 or 1590_._225_._peg_._3063) and (1590_._225_._peg_._257 or 1590_._225_._peg_._2630) and (1590_._225_._peg_._3014 or 1590_._225_._peg_._409) and 1590_._225_._peg_._100 and 1590_._225_._peg_._1114 and 1590_._225_._peg_._1116 and 1590_._225_._peg_._1118 and 1590_._225_._peg_._1485 and 1590_._225_._peg_._1502 and 1590_._225_._peg_._1535 and 1590_._225_._peg_._1565 and 1590_._225_._peg_._1570 and 1590_._225_._peg_._1984 and 1590_._225_._peg_._1992 and 1590_._225_._peg_._2028 and 1590_._225_._peg_._209 and 1590_._225_._peg_._211 and 1590_._225_._peg_._212 and 1590_._225_._peg_._247 and 1590_._225_._peg_._248 and 1590_._225_._peg_._2624 and 1590_._225_._peg_._2625 and 1590_._225_._peg_._2636 and 1590_._225_._peg_._2637 and 1590_._225_._peg_._277 and 1590_._225_._peg_._279 and 1590_._225_._peg_._300 and 1590_._225_._peg_._307 and 1590_._225_._peg_._3071 and 1590_._225_._peg_._3072 and 1590_._225_._peg_._3074 and 1590_._225_._peg_._3075 and 1590_._225_._peg_._3076 and 1590_._225_._peg_._3077 and 1590_._225_._peg_._3078 and 1590_._225_._peg_._3079 and 1590_._225_._peg_._3080 and 1590_._225_._peg_._3081 and 1590_._225_._peg_._3082 and 1590_._225_._peg_._3083 and 1590_._225_._peg_._3084 and 1590_._225_._peg_._3085 and 1590_._225_._peg_._3086 and 1590_._225_._peg_._3087 and 1590_._225_._peg_._3088 and 1590_._225_._peg_._3089 and 1590_._225_._peg_._3090 and 1590_._225_._peg_._3091 and 1590_._225_._peg_._3092 and 1590_._225_._peg_._3093 and 1590_._225_._peg_._3097 and 1590_._225_._peg_._3098 and 1590_._225_._peg_._3100 and 1590_._225_._peg_._3177 and 1590_._225_._peg_._3178 and 1590_._225_._peg_._3179 and 1590_._225_._peg_._318 and 1590_._225_._peg_._322 and 1590_._225_._peg_._3242 and 1590_._225_._peg_._3243 and 1590_._225_._peg_._3261 and 1590_._225_._peg_._599 and 1590_._225_._peg_._600 and 1590_._225_._peg_._607 and 1590_._225_._peg_._614 and 1590_._225_._peg_._615 and 1590_._225_._peg_._663 and 1590_._225_._peg_._729 and 1590_._225_._peg_._730 and 1590_._225_._peg_._777 and 1590_._225_._peg_._800 and 1590_._225_._peg_._873.
- CTP + 1,2-dihexadec-9-enoyl-sn-glycerol 3-phosphate <=> PPi + H+ + CDP-1,2-dihexadec-9-enoylglycerol in the cytosol. CDP-diacylglycerol synthetase (n-C16:1) (EC 2.7.7.41), encoded by 1590_._225_._peg_._658.
- CTP + 1,2-dianteisopentadecanoyl-sn-glycerol 3-phosphate <=> PPi + H+ + CDP-1,2-dianteisopentadecanoylglycerol in the cytosol. anteisopentadecanoyl-phosphatidate cytidylyltransferase (EC 2.7.7.41), encoded by 1590_._225_._peg_._658.
- 24 ATP + 24 D-Alanine + Palmitoyllipoteichoic acid (n=24), linked, unsubstituted => 24 PPi + 24 AMP + 48 H+ + Palmitoyllipoteichoic acid (n=24), linked, D-alanine substituted in the cytosol. palmitoyl-lipoteichoic acid synthesis (n=24), unlinked, D-alanine substituted, encoded by 1590_._225_._peg_._628.
- 24 ATP + 24 D-Alanine + Isohexadecanoyllipoteichoic acid (n=24), linked, unsubstituted => 24 PPi + 24 AMP + 48 H+ + Isohexadecanoyllipoteichoic acid (n=24), linked, D-alanine substituted in the cytosol. isohexadecanoyl-lipoteichoic acid synthesis (n=24), unlinked, D-alanine substituted, encoded by 1590_._225_._peg_._628.
- 5 H2O + Dextrin => 6 D-Glucose in the cytosol. Maltodextrin glucosidase (dextrin), encoded by 1590_._225_._peg_._1051 or 1590_._225_._peg_._1275 or 1590_._225_._peg_._1291 or 1590_._225_._peg_._1294.
- 24 UDP-glucose + Anteisopentadecanoyllipoteichoic acid (n=24), linked, unsubstituted <=> 24 UDP + Anteisopentadecanoyllipoteichoic acid (n=24), linked, glucose substituted in the cytosol. anteisopentadecanoyl-lipoteichoic acid synthesis (n=24), linked, glucose substituted (EC 2.4.1.52), encoded by 1590_._225_._peg_._3265 or 1590_._225_._peg_._3266 or 1590_._225_._peg_._3267 or 1590_._225_._peg_._3272.
- UDP-glucosamine <=> UDP-galactosamine in the cytosol. UDPglucosamine 4-epimerase (EC 5.1.3.16), encoded by 1590_._225_._peg_._2597 or 1590_._225_._peg_._2863 or 1590_._225_._peg_._711.
- H2O + Arbutin-6P <=> D-glucose-6-phosphate + Quinol in the cytosol. Arbutin 6-phosphate glucohydrolase (EC 3.2.1.86), encoded by 1590_._225_._peg_._109 or 1590_._225_._peg_._1491 or 1590_._225_._peg_._1616 or 1590_._225_._peg_._1617 or 1590_._225_._peg_._2234 or 1590_._225_._peg_._2328 or 1590_._225_._peg_._2892 or 1590_._225_._peg_._2904 or 1590_._225_._peg_._2905 or 1590_._225_._peg_._2974 or 1590_._225_._peg_._934.
- Phosphate + Trehalose 6-phosphate <=> D-glucose-6-phosphate + beta-D-Glucose 1-phosphate in the cytosol. trehalose 6-phosphate:phosphate b-D-glucosyltransferase (EC 2.4.1.216), encoded by 1590_._225_._peg_._1134.
- H2O + Salicin-6P => D-glucose-6-phosphate + Saligenin in the cytosol. 6-phospho-beta-glucosidase, encoded by 1590_._225_._peg_._109 or 1590_._225_._peg_._1491 or 1590_._225_._peg_._1616 or 1590_._225_._peg_._1617 or 1590_._225_._peg_._2234 or 1590_._225_._peg_._2328 or 1590_._225_._peg_._2892 or 1590_._225_._peg_._2904 or 1590_._225_._peg_._2905 or 1590_._225_._peg_._2974 or 1590_._225_._peg_._934.
- Citrate <=> Acetate + Oxaloacetate in the cytosol. citrate oxaloacetate-lyase (forming acetate from the pro-S carboxymethyl group of citrate) (EC 4.1.3.6), encoded by 1590_._225_._peg_._3216 or 1590_._225_._peg_._3215 or 1590_._225_._peg_._3217.
- ATP + Phycite <=> ADP + D-Erythritol 4-phosphate in the cytosol. ATP:erythritol 4-phosphotransferase (EC 2.7.1.27), encoded by 1590_._225_._peg_._1448 or 1590_._225_._peg_._2488.
- hexadecanoyl-acp + Malonyl-acyl-carrierprotein- => CO2 + ACP + 3-Oxooctodecanoyl-ACP in the cytosol. 3-Oxooctodecanoyl-ACP:malonyl-[acyl-carrier-protein] C-acyltransferase (decarboxylating) (EC 2.3.1.0), encoded by (1590_._225_._peg_._2654 or 1590_._225_._peg_._347) and 1590_._225_._peg_._351.
- H2O + 5-Hydroxyisourate => CO2 + H+ + (R)-Allantoin in the cytosol. rxn04132, no gene assigned.
- L-Lactate + Menaquinone 8 => Pyruvate + Menaquinol 8 in the cytosol. L-Lactate dehydrogenase (menaquinone) (EC 1.1.2.3), encoded by 1590_._225_._peg_._1430 or 1590_._225_._peg_._1558 or 1590_._225_._peg_._1969 or 1590_._225_._peg_._3119 or 1590_._225_._peg_._3222.
- 24 ATP + 24 D-Alanine + Anteisopentadecanoyllipoteichoic acid (n=24), linked, unsubstituted => 24 PPi + 24 AMP + 47 H+ + Anteisopentadecanoyllipoteichoic acid (n=24), linked, D-alanine substituted in the cytosol. anteisopentadecanoyl-lipoteichoic acid synthesis (n=24), unlinked, D-alanine substituted, encoded by 1590_._225_._peg_._628.
- H2O + Se-Adenosylselenohomocysteine <=> Adenosine + Selenohomocysteine in the cytosol. Se-Adenosylselenohomocysteine hydrolase (EC 3.3.1.1), encoded by 1590_._225_._peg_._337.
- L-Serine + Selenohomocysteine <=> H2O + Selenocystathionine in the cytosol. L-Serine hydro-lyase (adding homocysteine) (EC 4.2.1.22), encoded by 1590_._225_._peg_._1343.
- ATP + Protein histidine <=> ADP + H+ + Protein N-pros-phosphohistidine in the cytosol. ATP:protein-L-histidine N(pi)-phosphotransferase (EC 2.7.13.1), encoded by 1590_._225_._peg_._1310 or 1590_._225_._peg_._1389 or 1590_._225_._peg_._2061.
- 24 UDP-glucose + Isotetradecanoyllipoteichoic acid (n=24), linked, unsubstituted <=> 24 UDP + Isotetradecanoyllipoteichoic acid (n=24), linked, glucose substituted in the cytosol. isotetradecanoyl-lipoteichoic acid synthesis (n=24), linked, glucose substituted (EC 2.4.1.52), encoded by 1590_._225_._peg_._3265 or 1590_._225_._peg_._3266 or 1590_._225_._peg_._3267 or 1590_._225_._peg_._3272.
- CTP + 1,2-dioctadec-11-enoyl-sn-glycerol 3-phosphate <=> PPi + H+ + CDP-1,2-dioctadec-11-enoylglycerol in the cytosol. CDP-diacylglycerol synthetase (n-C18:1) (EC 2.7.7.41), encoded by 1590_._225_._peg_._658.
- CMP-N-acetylneuraminate + GM2 <=> CMP + H+ + GD2 in the cytosol. rxn06750 (EC 2.4.99.8), encoded by 1590_._225_._peg_._287.
- CTP + 1,2-dihexadecanoyl-sn-glycerol 3-phosphate <=> PPi + H+ + CDP-1,2-dihexadecanoylglycerol in the cytosol. CDP-diacylglycerol synthetase (n-C16:0) (EC 2.7.7.41), encoded by 1590_._225_._peg_._658.
- Isopentenyldiphosphate + pendp => PPi + H+ + all-trans-Hexaprenyl diphosphate in the cytosol. PPTT (EC 2.5.1.-, 2.5.1.33), encoded by (1590_._225_._peg_._3190 or 1590_._225_._peg_._3254) or 1590_._225_._peg_._3253.
- Isopentenyldiphosphate + all-trans-Hexaprenyl diphosphate => PPi + H+ + all-trans-Heptaprenyl diphosphate in the cytosol. trans-hexaprenyltranstransferase (EC 2.5.1.-, 2.5.1.30), encoded by (1590_._225_._peg_._3190 or 1590_._225_._peg_._3254) and 1590_._225_._peg_._3253.
- Isopentenyldiphosphate + all-trans-Heptaprenyl diphosphate => PPi + H+ + Farnesylfarnesylgeraniol in the cytosol. rxn12008 (EC 2.5.1.-), no gene assigned.
- NADH + H+ + 4-methyl-trans-pent-2-enoyl-ACP => NAD + 4-methyl-pentanoyl-ACP in the cytosol. 4-methyl-trans-pent-2-enoyl-ACP:NAD+ oxidoreductase (A-specific) (EC 1.3.1.0), encoded by 1590_._225_._peg_._357.
- Malonyl-acyl-carrierprotein- + 4-methyl-pentanoyl-ACP => CO2 + ACP + 6-methyl-3-oxo-heptanoyl-ACP in the cytosol. 4-methyl-pentanoyl-ACP:malonyl-[acyl-carrier-protein] C-acyltransferase (decarboxylating) (EC 2.3.1.0), encoded by (1590_._225_._peg_._2654 or 1590_._225_._peg_._347) and 1590_._225_._peg_._351.
- NADH + H+ + 12-methyl-trans-tridec-2-enoyl-ACP => NAD + 12-methyl-tridecanoyl-ACP in the cytosol. 12-methyl-trans-tridec-2-enoyl-ACP:NAD+ oxidoreductase (A-specific) (EC 1.3.1.0), encoded by 1590_._225_._peg_._357.
- Malonyl-acyl-carrierprotein- + 12-methyl-tridecanoyl-ACP => CO2 + ACP + 14-methyl-3-oxo-pentadecanoyl-ACP in the cytosol. 12-methyl-tridecanoyl-ACP:malonyl-[acyl-carrier-protein] C-acyltransferase (decarboxylating) (EC 2.3.1.0), encoded by (1590_._225_._peg_._2654 or 1590_._225_._peg_._347) and 1590_._225_._peg_._351.
- Protein serine <=> [Protein]-D-serine in the cytosol. [Protein]-L-serine epimerase (EC 5.1.1.16), encoded by 1590_._225_._peg_._2036.
- ADP + ribose-5-phosphate <=> Phosphate + ADPribose in the cytosol. ADP:D-ribose-5-phosphate adenylyltransferase (EC 2.7.7.35), encoded by 1590_._225_._peg_._3117 or 1590_._225_._peg_._3139.
- CMP-N-acetylneuraminate + alpha-N-Acetylneuraminyl-2,3-beta-D-galactosyl-R <=> CMP + H+ + alpha-N-Acetylneuraminyl-2,8-alpha-N-acetylneuraminyl-2,3-beta-D- galactosyl-R in the cytosol. CMP-N-acetylneuraminate:alpha-N-acetylneuraminyl-2,3-beta-D-galactoside alpha-2,8-N-acetylneuraminyltransferase (EC 2.4.99.8), encoded by 1590_._225_._peg_._287.
- 24 UDP-glucose + Isohexadecanoyllipoteichoic acid (n=24), linked, unsubstituted <=> 24 UDP + Isohexadecanoyllipoteichoic acid (n=24), linked, glucose substituted in the cytosol. isohexadecanoyl-lipoteichoic acid synthesis (n=24), linked, glucose substituted (EC 2.4.1.52), encoded by 1590_._225_._peg_._3265 or 1590_._225_._peg_._3266 or 1590_._225_._peg_._3267 or 1590_._225_._peg_._3272.
- 3-Lysolecithin <=> 2-Lysolecithin in the cytosol. Lysolecithin 2,3-acylmutase (EC 5.4.1.1), encoded by 1590_._225_._peg_._2500.
- ADP + beta-L-Aldose 1-phosphate <=> Phosphate + H+ + ADP-aldose in the cytosol. ADP:alpha-D-aldose-1-phosphate adenylyltransferase (EC 2.7.7.36), encoded by 1590_._225_._peg_._92.
- CTP + 1,2-diisopentadecanoyl-sn-glycerol 3-phosphate <=> PPi + H+ + CDP-1,2-diisopentadecanoylglycerol in the cytosol. isopentadecanoyl-phosphatidate cytidylyltransferase (EC 2.7.7.41), encoded by 1590_._225_._peg_._658.
- NAD + Dihydrolipoamide <=> NADH + H+ + Lipoamide in the cytosol. Dihydrolipoamide:NAD+ oxidoreductase (EC 1.8.1.4), encoded by 1590_._225_._peg_._749.
- H2O + cellobiose 6-phoshate => D-Glucose + D-glucose-6-phosphate in the cytosol. 6-phospho-beta-D-glucosyl-(1->4)-D-glucose 6-phosphoglucohydrolase (EC 3.2.1.86), encoded by (1590_._225_._peg_._109 or 1590_._225_._peg_._1491 or 1590_._225_._peg_._1616 or 1590_._225_._peg_._1617 or 1590_._225_._peg_._2234 or 1590_._225_._peg_._2328 or 1590_._225_._peg_._2892 or 1590_._225_._peg_._2904 or 1590_._225_._peg_._2905 or 1590_._225_._peg_._2974 or 1590_._225_._peg_._934) or (1590_._225_._peg_._109 or 1590_._225_._peg_._1491 or 1590_._225_._peg_._1616 or 1590_._225_._peg_._1617 or 1590_._225_._peg_._2234 or 1590_._225_._peg_._2328 or 1590_._225_._peg_._2892 or 1590_._225_._peg_._2904 or 1590_._225_._peg_._2905 or 1590_._225_._peg_._2974 or 1590_._225_._peg_._934).
- NADH + H+ + 8-methyl-trans-non-2-enoyl-ACP => NAD + 8-methyl-nonanoyl-ACP in the cytosol. 8-methyl-trans-non-2-enoyl-ACP:NAD+ oxidoreductase (A-specific) (EC 1.3.1.0), encoded by 1590_._225_._peg_._357.
- Malonyl-acyl-carrierprotein- + 8-methyl-nonanoyl-ACP => CO2 + ACP + 10-methyl-3-oxo-undecanoyl-ACP in the cytosol. 8-methyl-nonanoyl-ACP:malonyl-[acyl-carrier-protein] C-acyltransferase (decarboxylating) (EC 2.3.1.0), encoded by (1590_._225_._peg_._2654 or 1590_._225_._peg_._347) and 1590_._225_._peg_._351.
- ATP + NH3 + Undecaprenyl-diphospho-N-acetylmuramoyl--N-acetylglucosamine-L-ala-D-glu-meso-2-6-diaminopimeloyl-D-ala-D-ala => ADP + Phosphate + H+ + Undecaprenyl-diphospho-N-acetylmuramoyl-(N-acetylglucosamine)-L-alanyl-D-glutaminyl-meso-2,6-diaminopimeloyl-D-alanyl-D-alanine in the cytosol. Undecaprenyl-diphospho-N-acetylmuramoyl-(N-acetylglucosamine)- (EC 6.3.1.2), encoded by 1590_._225_._peg_._268.
- AMP + Triphosphate <=> ADP + PPi in the cytosol. adenylate kinase (Inorganic triphosphate), encoded by 1590_._225_._peg_._3095.
- H2O + 5-Hydroxyisourate => CO2 + H+ + Allantoin in the cytosol. rxn04133, no gene assigned.
- H2O + Acetamide => NH3 + Acetate in the cytosol. Acetamide amidohydrolase (EC 3.5.1.4), encoded by 1590_._225_._peg_._1484.
- H2O2 + trdrd => 2 H2O + trdox in the cytosol. hydrogen peroxide reductase (thioredoxin) (EC 1.11.1.-), encoded by Thioredoxin or Thioredoxin or Thioredoxin.
- NADH + H+ + trans-Octodec-2-enoyl-ACP => NAD + Octodecanoyl-ACP in the cytosol. trans-Octodec-2-enoyl-ACP:NAD+ oxidoreductase (A-specific) (EC 1.3.1.0), encoded by 1590_._225_._peg_._357.
- CTP + 1,2-ditetradecanoyl-sn-glycerol 3-phosphate <=> PPi + H+ + CDP-1,2-ditetradecanoylglycerol in the cytosol. CDP-diacylglycerol synthetase (n-C14:0) (EC 2.7.7.41), encoded by 1590_._225_._peg_._658.
- 2-Dehydropantoate <=> Formaldehyde + 3-Methyl-2-oxobutanoate in the cytosol. 2-dehydropantoate formaldehyde-lyase (3-methyl-2-oxobutanoate-forming) (EC 2.1.2.11, 4.1.2.12), encoded by 1590_._225_._peg_._1670.
- NAD + Formaldehyde + Mycothiol <=> NADH + H+ + S-Formylmycothiol in the cytosol. formaldehyde:NAD+ oxidoreductase (mycothiol-formylating) (EC 1.2.1.-, 1.2.1.66), encoded by 1590_._225_._peg_._1790.
- H2O + Aryl dialkyl phosphate <=> H+ + Phenol + Dialkyl phosphate in the cytosol. rxn11584 (EC 3.1.8.1), encoded by 1590_._225_._peg_._2595.
- H2O + Adenosine 3-5-bisphosphate => Phosphate + AMP in the cytosol. Adenosine 3',5'-bisphosphate 3'-phosphohydrolase (EC 3.1.3.7), no gene assigned.
- O2 + 2 2-Octaprenylphenol => 2 2-Octaprenyl-6-hydroxyphenol in the cytosol. 2-octaprenylphenol hydroxylase, no gene assigned.
- O2 + 2-Octaprenyl-6-methoxyphenol => H2O + 2-Octaprenyl-6-methoxy-1,4-benzoquinone in the cytosol. 2-octaprenyl-6-methoxyphenol hydroxylase, no gene assigned.
- H2O + 30 UDP-glucose + 30 UDP-N-acetyl-D-galactosamine => 30 UDP + 30 H+ + 30 UMP + tcam in the cytosol. TECA4S, no gene assigned.
- 45 CDPglycerol + N-Acetyl-beta-D-mannosaminyl-1,4-N-acetyl-D- glucosaminyldiphosphoundecaprenol => 45 CMP + 45 H+ + Prenol-45n teichoic acid in the cytosol. CDP-glycerol:poly(glycerophosphate) glycerophosphotransferase (EC 2.7.8.12), no gene assigned.
- 45 UDP-glucose + Prenol-45n teichoic acid <=> 45 UDP + Prenol-45n teichoic acid-glucose substituted in the cytosol. Poly(glycerol-phosphate) alpha-glucosyltransferase (EC 2.4.1.52), encoded by 1590_._225_._peg_._3265 or 1590_._225_._peg_._3266 or 1590_._225_._peg_._3267 or 1590_._225_._peg_._3272.
- 45 ATP + 45 D-Alanine + Prenol-45n teichoic acid => 45 PPi + 45 AMP + 90 H+ + Prenol-45n teichoic acid-alanine substituted in the cytosol. D-alanine-poly(phosphoribitol) ligase (EC 6.1.1.13), encoded by 1590_._225_._peg_._628 and 1590_._225_._peg_._630 and 1590_._225_._peg_._631.
- H+ + ocdca + Glycerophosphoglycerol => H2O + 1-Acyl-sn-glycero-3-phosphoglycerol octadecanoyl in the cytosol. Lysophospholipase L1 (2-acylglycerophosphoglycerol, n-C18:0) (periplasm) (EC 3.1.1.5), no gene assigned.
- H+ + ocdca + 1-Acyl-sn-glycero-3-phosphoglycerol octadecanoyl => H2O + Phosphatidylglycerol dioctadecanoyl in the cytosol. Phospholipase A2 (phosphatidylglycerol, n-C18:0) (periplasm) (EC 3.1.1.4), no gene assigned.
- 2 Phosphatidylglycerol dioctadecanoyl => Glycerol + Stearoylcardiolipin (B. subtilis) in the cytosol. stearoyl-cardiolipin synthase, no gene assigned.
- H+ + Glycerophosphoethanolamine + ocdca => H2O + 2-Acyl-sn-glycero-3-phosphoethanolamine (n-C18:0) in the cytosol. Lysophospholipase L2 (2-acylglycerophosphoethanolamine, n-C18:0) (EC 3.1.1.5), no gene assigned.
- H+ + ocdca + 2-Acyl-sn-glycero-3-phosphoethanolamine (n-C18:0) => H2O + phosphatidylethanolamine dioctadecanoyl in the cytosol. Phospholipase A1 (phosphatidylethanolamine, n-C18:0) (periplasm) (EC 3.1.1.32), no gene assigned.
- S-Adenosyl-L-methionine + Tetrahydropteroyltri-L-glutamate => S-Adenosyl-homocysteine + H+ + 5-Methyltetrahydropteroyltri-L-glutamate in the cytosol. Methyltransferase (EC 2.1.1.-), encoded by 1590_._225_._peg_._516 or 1590_._225_._peg_._89.
- S-Adenosyl-L-methionine + Phospholipid olefinic fatty acid <=> S-Adenosyl-homocysteine + H+ + Phospholipid methylene fatty acid in the cytosol. S-Adenosyl-L-methionine:unsaturated-phospholipid methyltransferase (methenylating) (EC 2.1.1.16), encoded by 1590_._225_._peg_._2821.
- S-Adenosyl-homocysteine + H+ + Menaquinone 7 => S-Adenosyl-L-methionine + 2dmmq7 in the cytosol. S-adenosylmethione:2-demthylmenaquinone methyltransferase (menaquinone 7), no gene assigned.
- NADH + CO2 + PPi + H+ + 2dmmq7 => NAD + 1-4-Dihydroxy-2-naphthoate + all-trans-Heptaprenyl diphosphate in the cytosol. 1,4-dihydroxy-2-naphthoate octaprenyltransferase, no gene assigned.
- ADP + Glucose-1-phosphate <=> Phosphate + ADPglucose in the cytosol. ADP:alpha-D-aldose-1-phosphate adenylyltransferase (EC 2.7.7.36), encoded by 1590_._225_._peg_._92.
- ADPglucose + glycogen(n-1) <=> ADP + Glycogen in the cytosol. glycogen synthase (ADPGlc) (EC 2.4.1.21), encoded by 1590_._225_._peg_._1128.
- Phosphate + Glycogen <=> Glucose-1-phosphate + glycogen(n-1) in the cytosol. 1,4-alpha-glucan-branching enzyme, encoded by 1590_._225_._peg_._1129.
- ATP + H2CO3 + Holo-[carboxylase] <=> ADP + Phosphate + H+ + Carboxybiotin-carboxyl-carrier protein in the cytosol. biotin-carboxyl-carrier-protein:carbon-dioxide ligase (ADP-forming) (EC 6.3.4.14), encoded by (1590_._225_._peg_._1414 or 1590_._225_._peg_._2929) and (1590_._225_._peg_._2652 or 1590_._225_._peg_._354).
- Acetyl-CoA + Carboxybiotin-carboxyl-carrier protein => Malonyl-CoA + Holo-[carboxylase] in the cytosol. Acetyl-CoA:carbon-dioxide ligase (ADP-forming) (EC 6.4.1.2), encoded by (1590_._225_._peg_._2650 or 1590_._225_._peg_._356) and (1590_._225_._peg_._2651 or 1590_._225_._peg_._355).